A KEGG organism pathway
Organism: Xanthomonas sontii (Prokaryotes > Bacteria > other Gammaproteobacteria > Xanthomonas)
Genes are placed on KEGG's reference pathway by orthology. The organism may not use every step.
Only part of this genome's gene assignments is listed here.

Reaction sequence 1
1. beta-D-Glucose 6-phosphate => D-Glucono-1,5-lactone 6-phosphate. beta-D-Glucose 6-phosphate + NADP+ <=> D-Glucono-1,5-lactone 6-phosphate + NADPH + H+ (R02736, EC 1.1.1.363, 1.1.1.49). Catalysed by glucose-6-phosphate 1-dehydrogenase: zwf (RAB70_02290), zwf (RAB70_15690). Alternatively: beta-D-Glucose 6-phosphate + NAD+ <=> D-Glucono-1,5-lactone 6-phosphate + NADH + H+ (R10907, EC 1.1.1.363). Catalysed by glucose-6-phosphate 1-dehydrogenase: zwf.
2. D-Glucono-1,5-lactone 6-phosphate => 6-Phospho-D-gluconate. D-Glucono-1,5-lactone 6-phosphate + H2O <=> 6-Phospho-D-gluconate (R02035, EC 3.1.1.31). Catalysed by 6-phosphogluconolactonase: pgl (RAB70_15700).
3. 6-Phospho-D-gluconate => D-Ribulose 5-phosphate. 6-Phospho-D-gluconate + NADP+ <=> D-Ribulose 5-phosphate + CO2 + NADPH + H+ (R01528, EC 1.1.1.44). Catalysed by 6-phosphogluconate dehydrogenase: gnd (RAB70_07555). Alternatively: 6-Phospho-D-gluconate + NAD+ <=> D-Ribulose 5-phosphate + CO2 + NADH + H+ (R10221, EC 1.1.1.343). Catalysed by 6-phosphogluconate dehydrogenase: gnd.
4. D-Ribulose 5-phosphate <=> D-Xylulose 5-phosphate (R01529, EC 5.1.3.1). Catalysed by ribulose-phosphate 3-epimerase: rpe (RAB70_01770).
5. From the product of step 3: D-Ribulose 5-phosphate <=> D-Ribose 5-phosphate. D-Ribose 5-phosphate <=> D-Ribulose 5-phosphate (R01056, EC 5.3.1.6). Catalysed by ribose 5-phosphate isomerase A: rpiA (RAB70_08305).
6. D-Ribose 5-phosphate + D-Xylulose 5-phosphate <=> Sedoheptulose 7-phosphate + D-Glyceraldehyde 3-phosphate. Sedoheptulose 7-phosphate + D-Glyceraldehyde 3-phosphate <=> D-Ribose 5-phosphate + D-Xylulose 5-phosphate (R01641, EC 2.2.1.1). Catalysed by transketolase: tkt (RAB70_08560).
7. Sedoheptulose 7-phosphate + D-Glyceraldehyde 3-phosphate <=> D-Erythrose 4-phosphate + D-Fructose 6-phosphate (R08575, EC 2.2.1.2). Catalysed by transaldolase: tal (RAB70_20430).
8. D-Erythrose 4-phosphate + D-Xylulose 5-phosphate <=> D-Fructose 6-phosphate + D-Glyceraldehyde 3-phosphate. D-Fructose 6-phosphate + D-Glyceraldehyde 3-phosphate <=> D-Erythrose 4-phosphate + D-Xylulose 5-phosphate (R01067, EC 2.2.1.1). Catalysed by transketolase: tkt.
9. D-Fructose 6-phosphate <=> alpha-D-Glucose 6-phosphate. alpha-D-Glucose 6-phosphate <=> D-Fructose 6-phosphate (R13199, EC 5.3.1.9). Catalysed by glucose-6-phosphate isomerase: pgi (RAB70_14820).
10. alpha-D-Glucose 6-phosphate <=> beta-D-Glucose 6-phosphate (R02739, EC 5.3.1.9). Catalysed by glucose-6-phosphate isomerase: pgi.

Reaction sequence 2 (genes listed for only part of it)
1. alpha-D-Glucose => alpha-D-Glucose 6-phosphate. Reaction R01786 or R02189 or R09085.
2. alpha-D-Glucose 6-phosphate <=> D-Fructose 6-phosphate. Reaction R13199 (pgi), as in step 9 of reaction sequence 1.
3. D-Fructose 6-phosphate => D-Fructose 1,6-bisphosphate. ATP + D-Fructose 6-phosphate <=> ADP + D-Fructose 1,6-bisphosphate (R00756, EC 2.7.1.11). Catalysed by ATP-dependent phosphofructokinase / diphosphate-dependent phosphofructokinase: RAB70_08205.
4. D-Fructose 1,6-bisphosphate <=> Glycerone phosphate + D-Glyceraldehyde 3-phosphate. Reaction R01068.
5. Glycerone phosphate <=> D-Glyceraldehyde 3-phosphate. D-Glyceraldehyde 3-phosphate <=> Glycerone phosphate (R01015, EC 5.3.1.1). Catalysed by triosephosphate isomerase (TIM): tpiA (RAB70_17075).
6. D-Glyceraldehyde 3-phosphate <=> 3-Phospho-D-glyceroyl phosphate. D-Glyceraldehyde 3-phosphate + Orthophosphate + NAD+ <=> 3-Phospho-D-glyceroyl phosphate + NADH + H+ (R01061, EC 1.2.1.12). Catalysed by glyceraldehyde 3-phosphate dehydrogenase (phosphorylating): gap (RAB70_08690).
7. 3-Phospho-D-glyceroyl phosphate <=> 3-Phospho-D-glycerate. Reaction R01512.
8. 3-Phospho-D-glycerate <=> 2-Phospho-D-glycerate. 2-Phospho-D-glycerate <=> 3-Phospho-D-glycerate (R01518, EC 5.4.2.11). Catalysed by 2,3-bisphosphoglycerate-dependent phosphoglycerate mutase: gpmA (RAB70_16415).
9. 2-Phospho-D-glycerate <=> Phosphoenolpyruvate. 2-Phospho-D-glycerate <=> Phosphoenolpyruvate + H2O (R00658, EC 4.2.1.11). Catalysed by enolase 1/2/3: eno (RAB70_15175).
10. Phosphoenolpyruvate => Pyruvate. ATP + Pyruvate <=> ADP + Phosphoenolpyruvate (R00200, EC 2.7.1.40). Catalysed by pyruvate kinase: pyk (RAB70_08730).

Reaction sequence 3
1. Glycine + Lipoylprotein <=> [Protein]-S8-aminomethyldihydrolipoyllysine + CO2 (R03425, EC 1.4.4.2). Catalysed by glycine cleavage system P protein (glycine dehydrogenase): gcvP (RAB70_19065).
2. [Protein]-S8-aminomethyldihydrolipoyllysine + Tetrahydrofolate <=> Dihydrolipoylprotein + 5,10-Methylenetetrahydrofolate + Ammonia (R04125, EC 2.1.2.10). Catalysed by glycine cleavage system T protein (aminomethyltransferase): gcvT (RAB70_09875).
3. Dihydrolipoylprotein => Lipoylprotein. Dihydrolipoylprotein + NAD+ <=> Lipoylprotein + NADH + H+ (R03815, EC 1.8.1.4). Catalysed by dihydrolipoyl dehydrogenase: lpdA (RAB70_00570), lpdA (RAB70_12330).
4. From the substrate of step 2: Glycine + Tetrahydrofolate => Ammonia + 5,10-Methylenetetrahydrofolate. Glycine + Tetrahydrofolate + NAD+ <=> 5,10-Methylenetetrahydrofolate + Ammonia + CO2 + NADH + H+ (R01221, EC 1.4.1.27). Catalysed by glycine cleavage system P protein (glycine dehydrogenase): gcvP; dihydrolipoyl dehydrogenase: lpdA; glycine cleavage system T protein (aminomethyltransferase): gcvT; glycine cleavage system H protein: gcvH (RAB70_09880).

Reaction sequence 4 (genes listed for only part of it)
1. Acetyl-CoA + Oxaloacetate <=> Citrate. Citrate + CoA <=> Acetyl-CoA + H2O + Oxaloacetate (R00351, EC 2.3.3.5). Catalysed by 2-methylcitrate synthase: prpC (RAB70_19305).
2. Citrate => cis-Aconitate. Citrate <=> cis-Aconitate + H2O (R01325, EC 4.2.1.3). Catalysed by aconitate hydratase 2 / 2-methylisocitrate dehydratase: acnB (RAB70_14350); aconitate hydratase A / 2-methylisocitrate dehydratase: acnA (RAB70_14365).
3. cis-Aconitate => Isocitrate. Isocitrate <=> cis-Aconitate + H2O (R01900, EC 4.2.1.3). Catalysed by aconitate hydratase 2 / 2-methylisocitrate dehydratase: acnB; aconitate hydratase A / 2-methylisocitrate dehydratase: acnA.
4. Isocitrate => Glyoxylate. Isocitrate <=> Succinate + Glyoxylate (R00479, EC 4.1.3.1). Catalysed by isocitrate/methylisocitrate lyase: aceA (RAB70_04650).
5. Acetyl-CoA + Glyoxylate <=> (S)-Malate. (S)-Malate + CoA <=> Acetyl-CoA + H2O + Glyoxylate (R00472, EC 2.3.3.9). Catalysed by malate synthase: aceB (RAB70_04645).
6. (S)-Malate <=> Oxaloacetate. Reaction R00342.

Reaction sequence 5 (genes listed for only part of it)
1. 3-Phospho-D-glycerate => 3-Phosphonooxypyruvate. 3-Phospho-D-glycerate + NAD+ <=> 3-Phosphonooxypyruvate + NADH + H+ (R01513, EC 1.1.1.95). Catalysed by D-3-phosphoglycerate dehydrogenase / 2-oxoglutarate reductase: RAB70_05675.
2. 3-Phosphonooxypyruvate => O-Phospho-L-serine. O-Phospho-L-serine + 2-Oxoglutarate <=> 3-Phosphonooxypyruvate + L-Glutamate (R04173, EC 2.6.1.52). Catalysed by phosphoserine aminotransferase: serC (RAB70_12810).
3. O-Phospho-L-serine => L-Serine. Reaction R00582.

Further reactions
- Acetyl-CoA => Malonyl-CoA. ATP + Acetyl-CoA + HCO3- <=> ADP + Orthophosphate + Malonyl-CoA (R00742, EC 6.4.1.2). Catalysed by acetyl-CoA carboxylase, biotin carboxylase subunit: accC (RAB70_01445); acetyl-CoA carboxylase carboxyl transferase subunit alpha: RAB70_10610; acetyl-CoA carboxylase carboxyl transferase subunit beta: accD (RAB70_17115); acetyl-CoA carboxylase biotin carboxyl carrier protein: accB (RAB70_01435).
- 3-Hydroxypropionyl-CoA => Propenoyl-CoA. 3-Hydroxypropionyl-CoA <=> Propenoyl-CoA + H2O (R03045, EC 4.2.1.17). Catalysed by 3-hydroxyacyl-CoA dehydrogenase / enoyl-CoA hydratase / 3-hydroxybutyryl-CoA epimerase: RAB70_18450.
- Succinate <=> Fumarate. Quinone + Succinate <=> Hydroquinone + Fumarate (R02164, EC 1.3.5.1). Catalysed by succinate dehydrogenase flavoprotein subunit: sdhA (RAB70_15660); succinate dehydrogenase iron-sulfur subunit: RAB70_15655; succinate dehydrogenase cytochrome b subunit: sdhC (RAB70_15670); succinate dehydrogenase membrane anchor subunit: sdhD (RAB70_15665).
- Crotonoyl-CoA <=> (S)-3-Hydroxybutanoyl-CoA. (S)-3-Hydroxybutanoyl-CoA <=> Crotonoyl-CoA + H2O (R03026, EC 4.2.1.17). Catalysed by 3-hydroxyacyl-CoA dehydrogenase / enoyl-CoA hydratase / 3-hydroxybutyryl-CoA epimerase: RAB70_18450.
- (S)-3-Hydroxybutanoyl-CoA <=> Acetoacetyl-CoA. (S)-3-Hydroxybutanoyl-CoA + NAD+ <=> Acetoacetyl-CoA + NADH + H+ (R01975, EC 1.1.1.35). Catalysed by 3-hydroxyacyl-CoA dehydrogenase / enoyl-CoA hydratase / 3-hydroxybutyryl-CoA epimerase: RAB70_18450.
- Phosphoenolpyruvate => Oxaloacetate. Orthophosphate + Oxaloacetate <=> H2O + Phosphoenolpyruvate + CO2 (R00345, EC 4.1.1.31). Catalysed by phosphoenolpyruvate carboxylase: ppc (RAB70_20810).
- Succinate <=> Succinyl-CoA. ATP + Succinate + CoA <=> ADP + Orthophosphate + Succinyl-CoA (R00405, EC 6.2.1.5). Catalysed by succinyl-CoA synthetase alpha subunit: sucD (RAB70_09085); succinyl-CoA synthetase beta subunit: sucC (RAB70_09080).
- Glycine => L-Serine. 5,10-Methylenetetrahydrofolate + Glycine + H2O <=> Tetrahydrofolate + L-Serine (R00945, EC 2.1.2.1). Catalysed by glycine hydroxymethyltransferase: glyA (RAB70_21120).
- Acetate => Acetyl-CoA. ATP + Acetate + CoA <=> AMP + Diphosphate + Acetyl-CoA (R00235, EC 6.2.1.1). Catalysed by acetyl-CoA synthetase: acs (RAB70_02705).
- 10-Formyltetrahydrofolate => 5,10-Methenyltetrahydrofolate. 5,10-Methenyltetrahydrofolate + H2O <=> 10-Formyltetrahydrofolate + H+ (R01655, EC 3.5.4.9). Catalysed by methylenetetrahydrofolate dehydrogenase (NADP+) / methenyltetrahydrofolate cyclohydrolase: folD (RAB70_13125).
- 5,10-Methenyltetrahydrofolate => 5,10-Methylenetetrahydrofolate. 5,10-Methylenetetrahydrofolate + NADP+ <=> 5,10-Methenyltetrahydrofolate + NADPH (R01220, EC 1.5.1.5). Catalysed by methylenetetrahydrofolate dehydrogenase (NADP+) / methenyltetrahydrofolate cyclohydrolase: folD.
- 5,10-Methylenetetrahydrofolate => 5-Methyltetrahydrofolate. 5-Methyltetrahydrofolate + NAD+ <=> 5,10-Methylenetetrahydrofolate + NADH + H+ (R07168, EC 1.5.1.54). Catalysed by methylenetetrahydrofolate reductase (NADH): metF (RAB70_20880).
- 6-Phospho-D-gluconate => 2-Dehydro-3-deoxy-6-phospho-D-gluconate. 6-Phospho-D-gluconate <=> 2-Dehydro-3-deoxy-6-phospho-D-gluconate + H2O (R02036, EC 4.2.1.12). Catalysed by phosphogluconate dehydratase: edd (RAB70_15705).
- Citrate <=> Isocitrate (R01324, EC 4.2.1.3). Catalysed by aconitate hydratase 2 / 2-methylisocitrate dehydratase: acnB; aconitate hydratase A / 2-methylisocitrate dehydratase: acnA.
- D-Ribose 5-phosphate <=> 5-Phospho-alpha-D-ribose 1-diphosphate. ATP + D-Ribose 5-phosphate <=> AMP + 5-Phospho-alpha-D-ribose 1-diphosphate (R01049, EC 2.7.6.1). Catalysed by ribose-phosphate pyrophosphokinase: RAB70_20200.
- Succinyl-CoA <=> Succinate. Succinyl-CoA + Acetate <=> Acetyl-CoA + Succinate (R10343, EC 2.8.3.18). Catalysed by succinyl-CoA:acetate CoA-transferase: RAB70_01355.
- 2-Methylcitrate => 2-Methyl-trans-aconitate. 2-Methylcitrate <=> 2-Methyl-trans-aconitate + H2O (R11263, EC 4.2.1.117). Catalysed by 2-methylcitrate dehydratase (2-methyl-trans-aconitate forming): acnD (RAB70_19300).
- 2-Methyl-trans-aconitate <=> (Z)-But-2-ene-1,2,3-tricarboxylate (R11264, EC 5.3.3.-). Catalysed by 2-methylaconitate isomerase: prpF (RAB70_19290).
- (Z)-But-2-ene-1,2,3-tricarboxylate <=> (2S,3R)-3-Hydroxybutane-1,2,3-tricarboxylate. (2S,3R)-3-Hydroxybutane-1,2,3-tricarboxylate <=> (Z)-But-2-ene-1,2,3-tricarboxylate + H2O (R04425, EC 4.2.1.99). Catalysed by aconitate hydratase 2 / 2-methylisocitrate dehydratase: acnB; aconitate hydratase A / 2-methylisocitrate dehydratase: acnA.
- Pyruvate => Acetyl-CoA. Pyruvate + CoA + NAD+ <=> Acetyl-CoA + CO2 + NADH + H+ (R00209, EC 1.2.1.104). Catalysed by pyruvate dehydrogenase E1 component: aceE (RAB70_01260); dihydrolipoyl dehydrogenase: lpdA; pyruvate dehydrogenase E2 component (dihydrolipoyllysine-residue acetyltransferase): aceF (RAB70_00575).
- Crotonoyl-CoA => Butanoyl-CoA. Butanoyl-CoA + NAD+ <=> Crotonoyl-CoA + NADH + H+ (R01171, EC 1.3.1.44). Catalysed by enoyl-[acyl-carrier protein] reductase / trans-2-enoyl-CoA reductase (NAD+): RAB70_03410.
- 2-Oxoglutarate => Succinyl-CoA. 2-Oxoglutarate + CoA + NAD+ <=> Succinyl-CoA + CO2 + NADH + H+ (R08549, EC 1.2.1.105). Catalysed by 2-oxoglutarate dehydrogenase E1 component: RAB70_12340; dihydrolipoyl dehydrogenase: lpdA; 2-oxoglutarate dehydrogenase E2 component (dihydrolipoamide succinyltransferase): sucB (RAB70_12335).
- alpha-D-Glucose 6-phosphate <=> beta-D-Fructose 6-phosphate (R02740, EC 5.3.1.9). Catalysed by glucose-6-phosphate isomerase: pgi.
- L-Serine => Ammonia + Pyruvate. L-Serine <=> Pyruvate + Ammonia (R00220, EC 4.3.1.19). Catalysed by threonine dehydratase: RAB70_05385.
- Formaldehyde => Formate. S-Formylglutathione + H2O <=> Formate + Glutathione (R00527, EC 3.1.2.12). Catalysed by S-formylglutathione hydrolase: fghA (RAB70_07785).
- Formaldehyde => Formate. Glutathione + Formaldehyde <=> S-(Hydroxymethyl)glutathione (R06982, EC 4.4.1.22). Catalysed by S-(hydroxymethyl)glutathione synthase: gfa (RAB70_07780).
- Formaldehyde => Formate. S-(Hydroxymethyl)glutathione + NAD+ <=> S-Formylglutathione + NADH + H+ (R06983, EC 1.1.1.284). Catalysed by S-(hydroxymethyl)glutathione dehydrogenase / alcohol dehydrogenase: RAB70_07365.

Other genes on the map
- prpB (RAB70_19315): methylisocitrate lyase [K03417; EC 4.1.3.30]

The pathway described above: Carbon metabolism - Xanthomonas sontii
KEGG pathway xso01200
Class: Pathway map

Modules complete in this genome
- Citrate cycle, first carbon oxidation, oxaloacetate => 2-oxoglutarate (M00010)
- Citrate cycle, second carbon oxidation, 2-oxoglutarate => oxaloacetate (M00011)
- Glyoxylate cycle (M00012)
- Glycolysis, core module involving three-carbon compounds (M00002)
- Pentose phosphate pathway (Pentose phosphate cycle) (M00004)
- PRPP biosynthesis, ribose-5P => PRPP (M00005)
- Pentose phosphate pathway, oxidative phase, glucose-6P => ribulose-5P (M00006)
- Glycolysis (Embden-Meyerhof pathway), glucose => pyruvate (M00001)
- Pentose phosphate pathway, non-oxidative phase, fructose-6P => ribose-5P (M00007)
- Entner-Doudoroff pathway, glucose-6P => glyceraldehyde-3P + pyruvate (M00008)
- Glycine cleavage system (M00621)
- Pyruvate oxidation, pyruvate => acetyl-CoA (M00307)
- Methylcitrate cycle (M00982)
